2702.479 (emmamglass/bacterialvaginosis_interactions): Pyruvate metabolism
Organism: Gardnerella vaginalis
4 reactions and 4 genes.
The model file names no subsystems; reactions are grouped by the subsystem or pathway that their identifiers have in BiGG, VMH, KEGG or MetaCyc, so a group may be only a fragment of its pathway.
Identifiers like gvh:HMPREF9231_0596 are KEGG genes, often of other species, which seem to stand in for this genome's matching genes.

1. NTP:pyruvate O2-phosphotransferase (rxn01667_c), EC 2.7.1.40
   NTP + Pyruvate <-> NDP + Phosphoenolpyruvate + H+  (cytosol)
   Genes: gvh:HMPREF9231_0596

2. Phosphoenolpyruvate Carboxylase (rxn32421_c), EC 4.1.1.31
   H2O + CO2 + Phosphoenolpyruvate <-> Oxaloacetate + Phosphate + H+  (cytosol)
   Genes: gvg:HMPREF0421_20155

3. Glyoxalase Ii (rxn33079_c), EC 3.1.2.6
   (R)-S-Lactoylglutathione + H2O <-> D-Lactate + GSH + H+  (cytosol)
   Genes: hde:HDEF_2129

4. Pyruvate Formate Lyase (rxn34258_c), EC 2.3.1.54
   CoA + Pyruvate <-> Acetyl-CoA + Formate  (cytosol)
   Genes: gvg:HMPREF0421_20633